# Cardiolipin Biosynthesis CL(a-13:0/i-16:0/i-13:0/i-21:0)[rac] (SMP0567803, PW601079)

Organism: Bos taurus
Category: Metabolite Pathway / Metabolic
Propagated by homology from SMP0439999

## Reactions among these elements
1. Dihydroxyacetone phosphate + NADH => Glycerol 3-phosphate + NAD; catalysed by Glycerol-3-phosphate dehydrogenase [NAD(+)], cytoplasmic (GPD1)
2. Anteisotridecanoyl-CoA + Glycerol 3-phosphate => Coenzyme A + LysoPA(a-13:0/0:0); catalysed by Glycerol-3-phosphate acyltransferase
3. LysoPA(a-13:0/0:0) + Isohexadecanoyl-CoA => PA(a-13:0/i-16:0) + Coenzyme A; catalysed by 1-Acyl-sn-glycerol-3-phosphate acyltransferase epsilon
4. Cytidine triphosphate + PA(a-13:0/i-16:0) => Pyrophosphate + CDP-DG(a-13:0/i-16:0); catalysed by Phosphatidate cytidylyltransferase 2
5. CDP-DG(a-13:0/i-16:0) + Glycerol 3-phosphate => PGP(a-13:0/i-16:0) + Cytidine monophosphate; catalysed by CDP-diacylglycerol--glycerol-3-phosphate 3-phosphatidyltransferase, mitochondrial

## Proteins
Glycerol-3-phosphate dehydrogenase [NAD(+)], cytoplasmic (GPD1, Q5EA88); Glycerol-3-phosphate dehydrogenase [NAD(+)], cytoplasmic (GPD1, Q2HJE6); Phosphatidate cytidylyltransferase 2 (CDS2, A0JNC1); CDP-diacylglycerol--glycerol-3-phosphate 3-phosphatidyltransferase, mitochondrial (PGS1, Q2KJ28); Glycerol-3-phosphate acyltransferase; 1-Acyl-sn-glycerol-3-phosphate acyltransferase epsilon; Phosphatidylglycerophosphatase and protein-tyrosine phosphatase 1; Cardiolipin synthase

## Genes in the diagram
GPAM, AGPAT4, PTPMT1, CRLS1

## Metabolites
Anteisotridecanoyl-CoA; CDP-DG(a-13:0/i-16:0); CDP-DG(i-13:0/i-21:0); Coenzyme A; Cytidine monophosphate; Cytidine triphosphate; Dihydroxyacetone phosphate; Glycerol 3-phosphate; Hydrogen Ion; Isohexadecanoyl-CoA; LysoPA(a-13:0/0:0); NAD; NADH; PA(a-13:0/i-16:0); PG(16:0/16:0); PGP(a-13:0/i-16:0); Phosphate; Pyrophosphate; Water

## Description
Cardiolipin (CL) is an important component of the inner mitochondrial membrane where it constitutes about 20% of the total lipid composition. It is essential for the optimal function of numerous enzymes that are involved in mitochondrial energy metabolism (Wikipedia). Cardiolipin biosynthesis occurs mainly in the mitochondria, but there also exists an alternative synthesis route for CDP-diacylglycerol that takes place in the endoplasmic reticulum. This second route may supplement this pathway. All membrane-localized enzymes are coloured dark green in the image. First, dihydroxyacetone phosphate (or glycerone phosphate) from glycolysis is used by the cytosolic enzyme glycerol-3-phosphate dehydrogenase [NAD(+)] to synthesize sn-glycerol 3-phosphate. Second, the mitochondrial outer membrane enzyme glycerol-3-phosphate acyltransferase esterifies an acyl-group to the sn-1 position of sn-glycerol 3-phosphate to form 1-acyl-sn-glycerol 3-phosphate (lysophosphatidic acid or LPA). Third, the enzyme 1-acyl-sn-glycerol-3-phosphate acyltransferase converts LPA into phosphatidic acid (PA or 1,2-diacyl-sn-glycerol 3-phosphate) by esterifying an acyl-group to the sn-2 position of the glycerol backbone. PA is then transferred to the inner mitochondrial membrane to continue cardiolipin synthesis. Fourth, magnesium-dependent phosphatidate cytidylyltransferase catalyzes the conversion of PA into CDP-diacylglycerol. Fifth, CDP-diacylglycerol--glycerol-3-phosphate 3-phosphatidyltransferase synthesizes phosphatidylglycerophosphate (PGP). Sixth, phosphatidylglycerophosphatase and protein-tyrosine phosphatase dephosphorylates PGP to form phosphatidylglycerol (PG). Last, cardiolipin synthase catalyzes the synthesis of cardiolipin by transferring a phosphatidyl group from a second CDP-diacylglycerol to PG. It requires a divalent metal cation cofactor.

## References
PMID 16305752, PMID 16276094, PMID 19393038